SRR9274984.asm1 (Gibbons-Lab/2021_microbiome_course_data): Amino acid metabolism: Valine, Leucine and Isoleucine biosynthesis
Organism: an organism or community that the file does not name
3 reactions and 3 genes.
The model file names no subsystems; reactions are grouped by the subsystem or pathway that their identifiers have in BiGG, VMH, KEGG or MetaCyc, so a group may be only a fragment of its pathway.

1. Acetolactate synthase (step 2)
   2-(alpha-Hydroxyethyl)thiamine diphosphate + Pyruvate => (S)-2-Acetolactate + Thiamine diphosphate  (cytosol)
   Genes: k141_75_14 or k141_75_15

2. Ketol-acid reductoisomerase
   (S)-2-Aceto-2-hydroxybutanoate => (R)-3-Hydroxy-3-methyl-2-oxopentanoate  (cytosol)
   Genes: k141_108_22

3. Ketol-acid reductoisomerase, (R)-2,3-Dihydroxy-3-methylpentanoate forming
   (R)-3-Hydroxy-3-methyl-2-oxopentanoate + H+ + NADPH => (R)-2,3-Dihydroxy-3-methylpentanoate + NADP+  (cytosol)
   Genes: k141_108_22

Genes: k141_75_14, k141_75_15, k141_108_22